AGORA2 Staphylococcus aureus subsp aureus M1015: Vitamin B2 metabolism
Organism: Staphylococcus aureus subsp aureus M1015
13 reactions and 12 genes.

1. 3,4-Dihydroxy-2-butanone-4-phosphate synthase (DB4PS), EC 4.1.99.12
   D-ribulose 5-phosphate(2-) => 3,4-dihydroxy-2-butanone 4-phosphate + Formate + H+  (cytosol)
   Genes: 585156.3.1313_6.peg
   MetaNetX MNXR26412

2. riboflavin synthase (RBFSa), EC 2.5.1.9
   4-(1-D-Ribitylamino)-5-aminouracil + 3,4-dihydroxy-2-butanone 4-phosphate => 6,7-Dimethyl-8-(1-D-ribityl)lumazine + 2 H2O + phosphate  (cytosol)
   Genes: 585156.3.1312_8.peg
   MetaNetX MNXR82301

3. riboflavin synthase (RBFSb), EC 2.5.1.9
   2 6,7-Dimethyl-8-(1-D-ribityl)lumazine => 4-(1-D-Ribitylamino)-5-aminouracil + Riboflavin  (cytosol)
   Genes: 585156.3.1314_10.peg
   MetaNetX MNXR84099

4. Riboflavin Kinase (RBFK), EC 2.7.1.26
   ATP + Riboflavin => ADP + FMN + H+  (cytosol)
   Genes: 585156.3.744_19_17.peg
   KEGG R00549; MetaNetX MNXR103429

5. FMN Adenylyltransferase (FMNAT), EC 2.7.7.2
   ATP + FMN + H+ => FAD + Diphosphate  (cytosol)
   Genes: 585156.3.744_19_17.peg
   Rhea 17240; KEGG R00161; MetaNetX MNXR95501

6. diaminohydroxyphosphoribosylaminopryrimidine deaminase (25drapp) (DHPPDA2), EC 3.5.4.26
   2,5-Diamino-6-(ribosylamino)-4-(3H)-pyrimidinone 5-phosphate + H2O + H+ => 5-Amino-6-(5-phosphoribosylamino)uracil + Ammonium  (cytosol)
   Genes: 585156.3.1315_2_5.peg

7. 5-amino-6-(5-phosphoribosylamino)uracil reductase (APRAUR), EC 1.1.1.193
   5-Amino-6-(5-phosphoribosylamino)uracil + H+ + NADPH => 5-Amino-6-(5-phosphoribitylamino)uracil + NADP+  (cytosol)
   Genes: 585156.3.1315_2_5.peg
   MetaNetX MNXR745

8. pyrimidine phosphatase (PMDPHT), EC 3.1.3.-
   5-Amino-6-(5-phosphoribitylamino)uracil + H2O => 4-(1-D-Ribitylamino)-5-aminouracil + phosphate  (cytosol)
   Genes: 585156.3.434.peg
   MetaNetX MNXR4352

9. Ferroxidase (FERO), EC 1.16.3.1
   4 Fe2+ + 4 H+ + O2 => 4 Fe3+ + 2 H2O  (cytosol)
   Genes: SAVG_RS13680
   MetaNetX MNXR2250

10. GTP cyclohydrolase II (GTPCII), EC 3.5.4.25
   GTP + 3 H2O => 2,5-Diamino-6-hydroxy-4-(5-phosphoribosylamino)-pyrimidine + Formate + 2 H+ + Diphosphate  (cytosol)
   Genes: 585156.3.1313_6.peg
   MetaNetX MNXR2835

11. diaminohydroxyphosphoribosylaminopyrimidine deaminase (DHPPDA), EC 3.5.4.26
   2,5-Diamino-6-hydroxy-4-(5-phosphoribosylamino)-pyrimidine + H2O + H+ => 5-Amino-6-(5-phosphoribosylamino)uracil + Ammonium  (cytosol)
   Genes: SAVG_RS11770 and SAVG_RS11770
   MetaNetX MNXR82287

12. GTP diphosphokinase (GTPDPK), EC 2.7.6.5
   ATP + GTP => AMP + Guanosine 3-diphosphate 5-triphosphate + H+  (cytosol)
   Genes: SAVG_RS11160 or (SAVG_RS07725 or SAVG_RS15450)
   MetaNetX MNXR69192

13. 5-Nucleotidase (dTMP) (NTD5_a), EC 3.1.3.35, 3.1.3.5, 3.1.3.89
   H2O + NMN => phosphate + N-Ribosylnicotinamide  (cytosol)
   Genes: SAVG_RS16600
   MetaNetX MNXR15016